Purine catabolism in Klebsiella pneumoniae subsp pneumoniae 1084
Subsystem of AGORA2 Klebsiella pneumoniae subsp pneumoniae 1084, a genome-scale metabolic model of Klebsiella pneumoniae subsp pneumoniae 1084, version 2.01. It holds 17 reactions and 26 genes.
Reactions are grouped by the subsystem they have in other AGORA2 strains.

1. 5aizc decarboxylase (5AIZCDC), EC 4.1.1.21
   5-amino-1-(5-phospho-D-ribosyl)imidazole-4-carboxylate + proton -> 5-amino-1-(5-phospho-D-ribosyl)imidazole + Carbon dioxide  (cytoplasm)
   Genes: (A79E_RS19450 and A79E_RS19445) or A79E_RS19450 or A79E_RS19445
   MetaNetX MNXR81638

2. 5-Hydroxyisourate amidohydrolase (5HISAH)
   5-Hydroxyisourate + Water <-> 5-Hydroxy-2-oxo-4-ureido-2,5-dihydro-1H-imidazole-5-carboxylate + proton  (cytoplasm)
   Genes: WP_012737228.1 or WP_004175375.1 or A79E_RS16260 or WP_004893020.1 or A79E_RS08905

3. adenosine hydrolase (ADNUC), EC 3.2.2.8
   Adenosine + Water -> Adenine + D-ribose  (cytoplasm)
   Genes: A79E_RS12000 or A79E_RS21905 or A79E_RS08440 or WP_004184774.1
   MetaNetX MNXR68287

4. Purine-Nucleoside Phosphorylase (Deoxyadenosine) (PUNP2), EC 2.4.2.1
   2-deoxyadenosine + hydrogenphosphate <-> 2-Deoxy-D-ribose 1-phosphate + Adenine  (cytoplasm)
   Genes: A79E_RS22115 or WP_002887789.1
   Rhea 27745; KEGG R02557; MetaNetX MNXR103344

5. Purine-Nucleoside Phosphorylase (Deoxyguanosine) (PUNP4), EC 2.4.2.1, 2.4.2.4
   Deoxyguanosine + hydrogenphosphate <-> 2-Deoxy-D-ribose 1-phosphate + Guanine  (cytoplasm)
   Genes: A79E_RS22115 or WP_002887789.1
   Rhea 27741; KEGG R01969; MetaNetX MNXR103346

6. Purine-Nucleoside Phosphorylase (Deoxyinosine) (PUNP6), EC 2.4.2.1, 2.4.2.4
   Deoxyinosine + hydrogenphosphate <-> 2-Deoxy-D-ribose 1-phosphate + Hypoxanthine  (cytoplasm)
   Genes: A79E_RS22115 or WP_002887789.1
   Rhea 27753; KEGG R02748; MetaNetX MNXR103348

7. Purine-Nucleoside Phosphorylase (Inosine) (PUNP5), EC 2.4.2.1, 2.4.2.15
   Inosine + hydrogenphosphate <-> Hypoxanthine + alpha-D-Ribose 1-phosphate  (cytoplasm)
   Genes: A79E_RS22115 or WP_002887789.1
   Rhea 27649; KEGG R01863; MetaNetX MNXR103347

8. Purine nucleoside:orthophosphate ribosyltransferase (PNSDOPRT)
   Nebularine + hydrogenphosphate <-> Purine + alpha-D-Ribose 1-phosphate  (cytoplasm)
   Genes: WP_002887789.1

9. Purine-Nucleoside Phosphorylase (Guanosine) (PUNP3), EC 2.4.2.1, 2.4.2.15
   Guanosine + hydrogenphosphate <-> Guanine + alpha-D-Ribose 1-phosphate  (cytoplasm)
   Genes: A79E_RS22115 or WP_002887789.1
   Rhea 13236; KEGG R02147; MetaNetX MNXR103345

10. Guanine Deaminase (GUAD), EC 3.5.4.3
   Guanine + Water + proton -> Ammonium + Xanthine  (cytoplasm)
   Genes: WP_014907556.1 or A79E_RS12560
   Rhea 14668; KEGG R01676; MetaNetX MNXR100464

11. Xanthine phosphoribosyltransferase, reversible (XPPTr), EC 2.4.2.22, 2.4.2.8
   Diphosphate + Xanthosine 5-phosphate <-> 5-Phospho-alpha-D-ribose 1-diphosphate + Xanthine  (cytoplasm)
   Genes: A79E_RS21365 or A79E_RS20745 or WP_002889733.1
   MetaNetX MNXR70076

12. allantoinase (ALLTN), EC 3.5.2.5
   Allantoin + Water -> allantoate + proton  (cytoplasm)
   Genes: A79E_RS19500 or WP_014907558.1
   MetaNetX MNXR81659

13. Allantoate amidinohydrolase (ALLTAH), EC 3.5.3.4
   allantoate + Water <-> (-)-Ureidoglycolate + Urea  (cytoplasm)
   Genes: WP_012737676.1
   MetaNetX MNXR665

14. ureidoglycolate dehydrogenase (URDGLYCD), EC 1.1.1.154
   Nicotinamide adenine dinucleotide + (-)-Ureidoglycolate -> proton + Nicotinamide adenine dinucleotide - reduced + Oxalureate  (cytoplasm)
   Genes: A79E_RS19475 or WP_012737540.1 or A79E_RS19475 or WP_012737540.1
   MetaNetX MNXR5296

15. (S)-urdglyc[c]:nad[c]P+ oxidoreductase (URDGLYCR), EC 1.1.1.154
   Nicotinamide adenine dinucleotide phosphate + (-)-Ureidoglycolate <-> proton + Nicotinamide adenine dinucleotide phosphate - reduced + Oxalureate  (cytoplasm)
   Genes: WP_012737540.1 or A79E_RS19475 or A79E_RS19475 or WP_012737540.1
   MetaNetX MNXR6856

16. (S)(+)-Allantoin racemase (ALLTNR)
   Allantoin <-> (R)-Allantoin  (cytoplasm)
   Genes: A79E_RS12575
   MetaNetX MNXR93803

17. 5-Nucleotidase (IMP) (NTD11), EC 3.1.3.5, 3.1.3.99
   Water + IMP -> Inosine + hydrogenphosphate  (cytoplasm)
   Genes: A79E_RS25495 or A79E_RS19625
   Rhea 27721; KEGG R01126; MetaNetX MNXR102030

Genes: A79E_RS19450, A79E_RS19445, WP_012737228.1, WP_004175375.1, A79E_RS16260, WP_004893020.1, A79E_RS08905, A79E_RS12000, A79E_RS21905, A79E_RS08440, WP_004184774.1, WP_012737676.1, A79E_RS19500, WP_014907558.1, A79E_RS12575, WP_014907556.1, A79E_RS12560, A79E_RS25495, A79E_RS19625, WP_002887789.1, A79E_RS22115, A79E_RS19475, WP_012737540.1, A79E_RS21365, A79E_RS20745, WP_002889733.1